Selenium Metabolism (PW481289)

Organism: Escherichia coli W
Category: Metabolic
Propagated by homology from PW001894

Summary
The selenium metabolism begins with the introduction of selenate and selenite to the cytosol through a sulphate permease system. Once in the cell, selenate can be reduced to selenite through nitrate reductases A and Z. Selenite then interacts with glutathione and 2 hydrogen ions resulting in the release of 2 water molecules, a hydroxide molecule, a glutathione disulfide and a selenodiglutathione. The latter compound then reacts with NADPH+H resulting in the release of a NADP, a glutathione and a glutathioselenol. Glutathiolselenol can then be oxidize resulting in a a glutathiolselenol ion which can then interact with a water molecule resulting in a release of glutathion and selenium Glutathiolselenol can also react with NADPH and hydrogen ion resulting in a release of glutathione, NADP, a hydroxide molecule and a hydrogen selenide. This compound can react in a reversible reaction by being oxidized resulting in a hydrogen selenide ion . This compound can then be phosphorylated by interacting with an ATP and releasing a AMP, a phosphate and a selenophosphate.